Pathway: Ubiquinone and other terpenoid-quinone biosynthesis - Staphylococcus aureus subsp. aureus USA300_TCH1516 (CA-MRSA)
KEGG pathway sax00130
Organism: Staphylococcus aureus subsp. aureus USA300_TCH1516 (CA-MRSA) (Prokaryotes > Bacteria > Bacilli > Staphylococcus)
Projected from a reference pathway through KEGG orthologs, so not all of it need apply to this organism.
Class: Metabolism > Metabolism of cofactors and vitamins

Ubiquinone (UQ), also called coenzyme Q, and plastoquinone (PQ) are electron carriers in oxidative phosphorylation and photosynthesis, respectively. The quinoid nucleus of ubiquinone is derived from the shikimate pathway; 4-hydroxybenzoate is directly formed from chorismate in bacteria, while it can be formed from either chorismate or tyrosine in yeast. The following biosynthesis of terpenoid moiety involves reactions of prenylation, decarboxylation, and three hydroxylations alternating with three methylations. The order of these reactions are somewhat different between bacteria and yeast. Phylloquinone (vitamin K1), menaquinone (vitamin K2), and tocopherol (vitamin E) are fat-soluble vitamins. Phylloquinone is a compound present in all photosynthetic plants serving as a cofactor for photosystem I-mediated electron transport. Menaquinone is an obligatory component of the electron-transfer pathway in bacteria.

Menaquinone biosynthesis, chorismate (+ polyprenyl-PP) => menaquinol (module M00116, complete in this genome)
(1) Chorismate <=> Isochorismate (R01717, EC 5.4.4.2). Catalysed by menaquinone-specific isochorismate synthase: menF (USA300HOU_0990).
(2) Isochorismate => 2-Succinyl-5-enolpyruvyl-6-hydroxy-3-cyclohexene-1-carboxylate. Isochorismate + 2-Oxoglutarate <=> 2-Succinyl-5-enolpyruvyl-6-hydroxy-3-cyclohexene-1-carboxylate + CO2 (R08165, EC 2.2.1.9). Catalysed by 2-succinyl-5-enolpyruvyl-6-hydroxy-3-cyclohexene-1-carboxylate synthase: menD (USA300HOU_0991).
(3) 2-Succinyl-5-enolpyruvyl-6-hydroxy-3-cyclohexene-1-carboxylate => (1R,6R)-6-Hydroxy-2-succinylcyclohexa-2,4-diene-1-carboxylate. 2-Succinyl-5-enolpyruvyl-6-hydroxy-3-cyclohexene-1-carboxylate <=> (1R,6R)-6-Hydroxy-2-succinylcyclohexa-2,4-diene-1-carboxylate + Pyruvate (R08166, EC 4.2.99.20). Catalysed by 2-succinyl-6-hydroxy-2,4-cyclohexadiene-1-carboxylate synthase: USA300HOU_0992.
(4) (1R,6R)-6-Hydroxy-2-succinylcyclohexa-2,4-diene-1-carboxylate => 2-Succinylbenzoate. 2-Succinylbenzoate + H2O <=> (1R,6R)-6-Hydroxy-2-succinylcyclohexa-2,4-diene-1-carboxylate (R04031, EC 4.2.1.113). Catalysed by o-succinylbenzoate synthase: USA300HOU_1783.
(5) 2-Succinylbenzoate => 2-Succinylbenzoyl-CoA. ATP + 2-Succinylbenzoate + CoA <=> AMP + Diphosphate + 2-Succinylbenzoyl-CoA (R04030, EC 6.2.1.26). Catalysed by o-succinylbenzoate---CoA ligase: USA300HOU_1784.
(6) 2-Succinylbenzoyl-CoA <=> 1,4-Dihydroxy-2-naphthoyl-CoA. 2-Succinylbenzoyl-CoA <=> 1,4-Dihydroxy-2-naphthoyl-CoA + H2O (R07263, EC 4.1.3.36). Catalysed by naphthoate synthase: menB (USA300HOU_0993).
(7) 1,4-Dihydroxy-2-naphthoyl-CoA => 1,4-Dihydroxy-2-naphthoate. 1,4-Dihydroxy-2-naphthoyl-CoA + H2O <=> 1,4-Dihydroxy-2-naphthoate + CoA (R07262, EC 3.1.2.28). Catalysed by 1,4-dihydroxy-2-naphthoyl-CoA hydrolase: USA300HOU_0904.
(8) 1,4-Dihydroxy-2-naphthoate + all-trans-Polyprenyl diphosphate => Demethylmenaquinol. all-trans-Polyprenyl diphosphate + 1,4-Dihydroxy-2-naphthoate <=> Demethylmenaquinol + Diphosphate + CO2 (R10757, EC 2.5.1.74). Catalysed by 1,4-dihydroxy-2-naphthoate polyprenyltransferase: menA (USA300HOU_0989).
(9) Demethylmenaquinol => Menaquinol. Demethylmenaquinol + S-Adenosyl-L-methionine <=> Menaquinol + S-Adenosyl-L-homocysteine (R09736, EC 2.1.1.163). Catalysed by demethylmenaquinone methyltransferase / 2-methoxy-6-polyprenyl-1,4-benzoquinol methylase: USA300HOU_1408.

Further reactions
2-Methoxy-6-all-trans-polyprenyl-1,4-benzoquinol => 5-Methoxy-2-methyl-3-(all-trans-polyprenyl)benzene-1,4-diol. S-Adenosyl-L-methionine + 2-Methoxy-6-all-trans-polyprenyl-1,4-benzoquinol <=> S-Adenosyl-L-homocysteine + 5-Methoxy-2-methyl-3-(all-trans-polyprenyl)benzene-1,4-diol (R09737, EC 2.1.1.201). Catalysed by demethylmenaquinone methyltransferase / 2-methoxy-6-polyprenyl-1,4-benzoquinol methylase: USA300HOU_1408.
2-Polyprenyl-6-methoxy-1,4-benzoquinone + S-Adenosyl-L-methionine <=> 2-Polyprenyl-3-methyl-6-methoxy-1,4-benzoquinone + S-Adenosyl-L-homocysteine (R08774). Catalysed by demethylmenaquinone methyltransferase / 2-methoxy-6-polyprenyl-1,4-benzoquinol methylase: USA300HOU_1408.

Compounds on the reference map, across all species
L-Tyrosine; 4-Hydroxybenzoate; p-Coumaroyl-CoA; Chorismate; Geranyl diphosphate; Geranylgeranyl diphosphate; Ubiquinol; Ubiquinone; trans-Cinnamate; Homogentisate; 4-Coumarate; Menaquinone; Isochorismate; 3-(4-Hydroxyphenyl)pyruvate; Phylloquinone; alpha-Tocopherol; gamma-Tocopherol; 2-Succinylbenzoate; 4-Hydroxybenzoyl-CoA; 2-Succinylbenzoyl-CoA; Phylloquinol; 1,4-Dihydroxy-2-naphthoate; (R)-3-(4-Hydroxyphenyl)lactate; 4-(beta-D-Glucosyloxy)benzoate; all-trans-Nonaprenyl diphosphate; Phytyl diphosphate; 2-Polyprenylphenol; (1R,6R)-6-Hydroxy-2-succinylcyclohexa-2,4-diene-1-carboxylate; Menaquinol; all-trans-Polyprenyl diphosphate; 4-Hydroxy-3-polyprenylbenzoate; Vitamin K1 epoxide; Spirodilactone; Geranylhydroquinone; 2-Phytyl-1,4-naphthoquinone; delta-Tocopherol; beta-Tocopherol; alpha-Tocotrienol; beta-Tocotrienol; gamma-Tocotrienol; delta-Tocotrienol; 1,4-Dihydroxy-2-naphthoyl-CoA; 2-Methyl-6-phytylquinol; 2,3-Dimethyl-5-phytylquinol; 2-Succinyl-5-enolpyruvyl-6-hydroxy-3-cyclohexene-1-carboxylate; Plastoquinol-9; Futalosine; Dehypoxanthine futalosine; Cyclic dehypoxanthine futalosine; 1,4-Dihydroxy-6-naphthoate; Shikonin; 2-Polyprenyl-6-hydroxyphenol; 2-Polyprenyl-6-methoxyphenol; 3,4-Dihydroxy-5-polyprenylbenzoate; 3-Methoxy-4-hydroxy-5-polyprenylbenzoate; 2-Polyprenyl-3-methyl-6-methoxy-1,4-benzoquinone; 2-Polyprenyl-3-methyl-5-hydroxy-6-methoxy-1,4-benzoquinone; 2-Methyl-6-solanyl-1,4-benzoquinol; Geranyl-hydroxybenzoate; 3''-Hydroxy-geranylhydroquinone; Deoxyshikonin; Dihydroechinofuran; Dihydroshikonofuran; Demethylmenaquinol; 2-Methoxy-6-all-trans-polyprenyl-1,4-benzoquinol; 5-Methoxy-2-methyl-3-(all-trans-polyprenyl)benzene-1,4-diol; 2,3-Epoxymenaquinone; 6-Geranylgeranyl-2-methylbenzene-1,4-diol; 6-Geranylgeranyl-2,3-dimethylbenzene-1,4-diol; 3-[(1-Carboxyvinyl)oxy]benzoate; 6-Amino-6-deoxyfutalosine; Demethylphylloquinol; 3-Demethylubiquinol; 2-Carboxy-1,4-naphthoquinone

Modules complete in this genome
Menaquinone biosynthesis, chorismate (+ polyprenyl-PP) => menaquinol (M00116)

Related pathways
Oxidative phosphorylation; Phenylalanine, tyrosine and tryptophan biosynthesis; Terpenoid backbone biosynthesis
